Sulfur cycle - Usitatibacter rugosus
KEGG pathway uru01320
Organism: Usitatibacter rugosus (Prokaryotes > Bacteria > Betaproteobacteria > Usitatibacter)
Projected from a reference pathway through KEGG orthologs, so not all of it need apply to this organism.
Class: Pathway map

Assimilatory sulfate reduction, sulfate => H2S (module M00176, partly present)
(1) Sulfate => Adenylyl sulfate. ATP + Sulfate <=> Diphosphate + Adenylyl sulfate (R00529, EC 2.7.7.4). Catalysed by sulfate adenylyltransferase subunit 1: cysNC (DSM104443_02697); sulfate adenylyltransferase subunit 2: cysD (DSM104443_02696).
(2) Adenylyl sulfate => 3'-Phosphoadenylyl sulfate. Reaction R00509. No gene is listed for this step.
(3) 3'-Phosphoadenylyl sulfate => Sulfite. Thioredoxin + 3'-Phosphoadenylyl sulfate <=> Thioredoxin disulfide + Sulfite + Adenosine 3',5'-bisphosphate (R02021, EC 1.8.4.8). Catalysed by phosphoadenosine phosphosulfate reductase: cysH (DSM104443_02695).
(4) Sulfite => Hydrogen sulfide. Hydrogen sulfide + 3 NADP+ + 3 H2O <=> Sulfite + 3 NADPH + 3 H+ (R00858, EC 1.8.1.2). Catalysed by sulfite reductase (NADPH) flavoprotein alpha-component: rsxB_1 (DSM104443_00916); sulfite reductase (NADPH) hemoprotein beta-component: sir_2 (DSM104443_02693).

Further reactions
- Thiosulfate => Sulfate. Thiosulfate + 5 H2O + 8 Ferricytochrome c <=> 2 Sulfate + 8 Ferrocytochrome c + 10 H+ (R10151). Catalysed by L-cysteine S-thiosulfotransferase: soxA_1 (DSM104443_01470), soxA_3 (DSM104443_02061), soxA_5 (DSM104443_03337); L-cysteine S-thiosulfotransferase: DSM104443_01471, DSM104443_02062, DSM104443_03340; S-sulfosulfanyl-L-cysteine sulfohydrolase: DSM104443_02063; sulfane dehydrogenase subunit SoxC: DSM104443_02056; sulfur-oxidizing protein SoxY: DSM104443_02058, DSM104443_03339; sulfur-oxidizing protein SoxZ: DSM104443_02059, DSM104443_03338; S-disulfanyl-L-cysteine oxidoreductase SoxD: DSM104443_02057.
- Hydrogen sulfide => Sulfur. Hydrogen sulfide + 2 Ferricytochrome c <=> Sulfur + 2 Ferrocytochrome c + 2 H+ (R09499, EC 1.8.2.3). Catalysed by sulfide dehydrogenase [flavocytochrome c] flavoprotein chain: fccB (DSM104443_01345); cytochrome subunit of sulfide dehydrogenase: DSM104443_01344.

Modules complete in this genome
- Sulfur oxidation, SOX system, thiosulfate => sulfate (M00595)
- Sulfide oxidation, sulfide => sulfur (M00985)
